SRR9205715.asm1 (Gibbons-Lab/2021_microbiome_course_data): Folate Metabolism
Organism: an organism or community that the file does not name
18 reactions and 19 genes.
The model file names no subsystems; reactions are grouped by the subsystem or pathway that their identifiers have in BiGG, VMH, KEGG or MetaCyc, so a group may be only a fragment of its pathway.

- 2-Amino-4-hydroxy-6-(erythro-1,2,3-trihydroxypropyl)dihydropteridine triphosphate + 3 H2O -> Dihydroneopterin + 2 H+ + 3 Phosphate in the cytosol. Alkaline phosphatase  Dihydroneopterin (EC 3.1.3.1), encoded by k141_155_350.
- Folate + NADPH + H+ -> 7,8-Dihydrofolate + NADP+ in the cytosol. Folate reductase (EC 1.5.1.3), encoded by k141_140_69.
- 5-Formiminotetrahydrofolate + 2 H+ -> 5,10-Methenyltetrahydrofolate + Ammonium in the cytosol. Formimidoyltransferase cyclodeaminase reversible (EC 4.3.1.4), encoded by k141_46_67.
- H2O + 5,10-Methenyltetrahydrofolate <-> 10-Formyltetrahydrofolate + H+ in the cytosol. Methenyltetrahydrofolate cyclohydrolase (EC 1.5.1.15, 3.5.4.9), encoded by k141_124_345 or k141_151_139 or k141_46_69.
- 10-Formyltetrahydrofolate + H2O -> Formate + H+ + 5,6,7,8-Tetrahydrofolate in the cytosol. Formyltetrahydrofolate deformylase (EC 3.5.1.10), encoded by k141_68_26.
- ATP + Formate + 5,6,7,8-Tetrahydrofolate -> 10-Formyltetrahydrofolate + ADP + Phosphate in the cytosol. Formate-tetrahydrofolate ligase (EC 6.3.4.3), encoded by k141_124_345 or k141_151_139.
- Glycine + NAD+ + 5,6,7,8-Tetrahydrofolate -> CO2 + 5,10-Methylenetetrahydrofolate + NADH + Ammonium in the cytosol. Glycine Cleavage System (EC 1.4.4.2, 1.8.1.4, 2.1.2.10), encoded by k141_131_80 or (k141_131_202 and k141_131_80 and k141_148_274 and k141_74_99).
- 5,10-Methylenetetrahydrofolate + NADP+ <-> 5,10-Methenyltetrahydrofolate + NADPH in the cytosol. Methylenetetrahydrofolate dehydrogenase (NADP) (EC 1.5.1.5), encoded by k141_124_345 or k141_151_139.
- H2O + 5,10-Methenyltetrahydrofolate -> 10-Formyltetrahydrofolate + H+ in the cytosol. Methenyltetrahydrofolate cyclohydrolase (EC 1.5.1.15, 3.5.4.9), encoded by k141_151_139.
- H2O + 5,10-Methenyltetrahydrofolate -> 5-Formyltetrahydrofolate + H+ in the cytosol. Tetrahydrofolate aminomethyltransferase (EC 2.1.2.10), encoded by k141_124_346.
- 5-Formyltetrahydrofolate + H+ -> H2O + 5,10-Methenyltetrahydrofolate in the cytosol. Aminomethyltransferase (EC 2.1.2.10), encoded by k141_74_99.
- 5-Formyltetrahydrofolate + ATP -> ADP + 5,10-Methenyltetrahydrofolate + Phosphate in the cytosol. 5 formethyltetrahydrofolate cyclo ligase (EC 6.3.3.2), encoded by k141_47_33.
- 5-Formyltetrahydrofolate + L-Glutamate -> N-Formyl-L-glutamate + 5,6,7,8-Tetrahydrofolate in the cytosol. 5-Formyltetrahydrofolate (EC 2.1.2.5), encoded by k141_46_67.
- 5,10-Methylenetetrahydrofolate + NAD+ -> 5,10-Methenyltetrahydrofolate + NADH in the cytosol. Methylenetetrahydrofolate dehydrogenase  NAD (EC 1.5.1.15), encoded by k141_151_139 or k141_62_5.
- 2 H+ + 5,10-Methylenetetrahydrofolate + NADH -> 5-Methyltetrahydrofolate + NAD+ in the cytosol. 5,10-methylenetetrahydrofolate reductase (NADH) (EC 1.5.1.20), encoded by k141_69_6.
- 2 H+ + 5,10-Methylenetetrahydrofolate + NADPH -> 5-Methyltetrahydrofolate + NADP+ in the cytosol. 5 10 methylenetetrahydrofolatereductase  NADPH (EC 1.5.1.20), encoded by k141_127_61 or k141_69_6.
- 2 Amino 4 hydroxy 6 hydroxymethyl 7 8 dihydropteridine + ATP -> 2 Amino 4 hydroxy 6 hydroxymethyl 7 8 dihydropteridine diphosphate + AMP + H+ in the cytosol. 2-amino-4-hydroxy-6-hydroxymethyldihydropteridine diphosphokinase, encoded by k141_102_215 or k141_131_227 or k141_155_294.
- 2 Amino 4 hydroxy 6 hydroxymethyl 7 8 dihydropteridine diphosphate + 4-Aminobenzoate -> Dihydropteroate + Diphosphate in the cytosol. Dihydropteroate synthase (EC 2.5.1.15), encoded by k141_155_294.

Genes: k141_155_350, k141_155_294, k141_140_69, k141_74_99, k141_46_67, k141_47_33, k141_68_26, k141_124_345, k141_151_139, k141_131_80, k141_131_202, k141_148_274, k141_102_215, k141_131_227, k141_46_69, k141_62_5, k141_69_6, k141_127_61, k141_124_346